Lipopolysaccharide biosynthesis in Salmonella enterica subsp enterica serovar Agona str 60 O 08
Subsystem of AGORA2 Salmonella enterica subsp enterica serovar Agona str 60 O 08, a genome-scale metabolic model of Salmonella enterica subsp enterica serovar Agona str 60 O 08, version 2.01. It holds 30 reactions and 32 genes.

1. 3-deoxy-D-manno-octulosonic-acid 8-phosphate synthease, reversible, EC 2.5.1.55
   D-Arabinose 5-phosphate + H2O + Phosphoenolpyruvate <=> 3-Deoxy-D-manno-octulosonate 8-phosphate + phosphate  (cytosol)
   Genes: SA60_RS17255
   MetaNetX MNXR3176

2. 3-deoxy-manno-octulosonate-8-phosphatase, EC 3.1.3.45
   H2O + 3-Deoxy-D-manno-octulosonate 8-phosphate => 3-Deoxy-D-manno-2-octulosonate + phosphate  (cytosol)
   Genes: SA60_RS14485
   MetaNetX MNXR3175

3. 3-deoxy-manno-octulosonate cytidylyltransferase, EC 2.7.7.38
   CTP + 3-Deoxy-D-manno-2-octulosonate => CMP-3-deoxy-D-manno-octulosonate + Diphosphate  (cytosol)
   Genes: (WP_000011576.1 or SA60_RS18225) or (WP_000922422.1 or SA60_RS27500)
   MetaNetX MNXR69298

4. 3-deoxy-D-manno-octulosonic acid transferase, EC 2.4.99.13
   CMP-3-deoxy-D-manno-octulosonate + KDO-lipid IV(A) <=> CMP + H+ + KDO(2)-lipid IV(A)  (cytosol)
   MetaNetX MNXR3620

5. Endotoxin Synthesis (lauroyl transferase), EC 2.3.1.-
   Dodecanoyl-ACP (n-C12:0ACP) + KDO(2)-lipid IV(A) => acyl carrier protein + KDO(2)-lipid IV(A) with laurate  (cytosol)
   Genes: WP_000163972.1 or SA60_RS25680 or SA60_RS08705 or SA60_RS16730
   MetaNetX MNXR37169

6. Endotoxin Synthesis (myristoyl transferase), EC 2.3.1.-
   KDO(2)-lipid IV(A) with laurate + Myristoyl-ACP (n-C14:0ACP) => acyl carrier protein + KDO(2)-lipid (A)  (cytosol)
   Genes: WP_000448398.1
   MetaNetX MNXR26675

7. heptosyltransferase I (LPS core synthesis), EC 2.4.1.-
   ADP-L-glycero-D-manno-heptose + KDO(2)-lipid (A) => ADP + H+ + heptosyl-kdo2-lipidA  (cytosol)
   Genes: SA60_RS20205
   MetaNetX MNXR2941

8. heptosyltransferase II (LPS core synthesis), EC 2.4.1.-
   ADP-L-glycero-D-manno-heptose + heptosyl-kdo2-lipidA => ADP + H+ + heptosyl-heptosyl-kdo2-lipidA  (cytosol)
   Genes: SA60_RS20210
   MetaNetX MNXR2942

9. LPS heptose kinase I (LPS core synthesis), EC 2.7.1.166
   ATP + heptosyl-heptosyl-kdo2-lipidA => ADP + H+ + phospho-heptosyl-heptosyl-kdo2-lipidA  (cytosol)
   Genes: SA60_RS20165
   MetaNetX MNXR69227

10. heptosyltransferase III (LPS core synthesis), EC 2.4.1.-
   ADP-L-glycero-D-manno-heptose + phospho-heptosyl-heptosyl-kdo2-lipidA => ADP + H+ + heptosyl-phospho-heptosyl-heptosyl-kdo2-lipidA  (cytosol)
   Genes: SA60_RS20155
   MetaNetX MNXR83108

11. LPS heptose kinase II (LPS core synthesis), EC 2.7.1.167
   ATP + heptosyl-phospho-heptosyl-heptosyl-kdo2-lipidA => ADP + H+ + phospho-heptosyl-phospho-heptosyl-heptosyl-kdo2-lipidA  (cytosol)
   Genes: SA60_RS20185
   MetaNetX MNXR69228

12. 3-deoxy-D-manno-octulosonic acid transferase III (LPS core biosynthesis), EC 2.4.99.12
   CMP-3-deoxy-D-manno-octulosonate + phospho-heptosyl-phospho-heptosyl-heptosyl-kdo2-lipidA => CMP + H+ + kdo-phospho-heptosyl-phospho-heptosyl-heptosyl-kdo2-lipidA  (cytosol)
   Genes: SA60_RS20190
   MetaNetX MNXR69478

13. rhamnosyltransferase I (LPS core biosynthesis), EC 2.4.1.-
   dTDP-L-rhamnose + kdo-phospho-heptosyl-phospho-heptosyl-heptosyl-kdo2-lipidA => dTDP + H+ + inner core oligosaccharide lipid A (E coli)  (cytosol)
   MetaNetX MNXR94267

14. glucosyltransferase I (LPS core synthesis), EC 2.4.1.-
   inner core oligosaccharide lipid A (E coli) + UDPglucose => glucosyl-inner core oligosaccharide lipid A + H+ + UDP  (cytosol)
   Genes: SA60_RS20160
   MetaNetX MNXR94192

15. galactosyltransferase I (LPS core synthesis), EC 2.4.1.-
   glucosyl-inner core oligosaccharide lipid A + UDPglucose => galactosyl-glucosyl-inner core oligosaccharide lipid A + H+ + UDP  (cytosol)
   Genes: SA60_RS20170
   MetaNetX MNXR69104

16. glucosyltransferase II (LPS core synthesis), EC 2.4.1.-
   galactosyl-glucosyl-inner core oligosaccharide lipid A + UDPglucose => glucosyl-galactosyl-glucosyl-inner core oligosaccharide lipid A + H+ + UDP  (cytosol)
   MetaNetX MNXR69158

17. glucosyltransferase III (LPS core synthesis), EC 2.4.1.-
   glucosyl-galactosyl-glucosyl-inner core oligosaccharide lipid A + UDPglucose => glucosyl-glucosyl-galactosyl-glucosyl-inner core oligosaccharide lipid A + H+ + UDP  (cytosol)
   MetaNetX MNXR69159

18. heptosyltransferase IV (LPS core synthesis), EC 2.4.1.56
   ADP-L-glycero-D-manno-heptose + glucosyl-glucosyl-galactosyl-glucosyl-inner core oligosaccharide lipid A => ADP + core oligosaccharide lipid A + H+  (cytosol)
   Genes: SA60_RS20195
   MetaNetX MNXR83109

19. 3-deoxy-D-manno-octulosonic acid transferase, EC 2.4.99.12
   CMP-3-deoxy-D-manno-octulosonate + 2,3,23-Tetrakis(beta-hydroxymyristoyl)-D-glucosaminyl-1,6-beta-D-glucosamine 1,4-bisphosphate => CMP + H+ + KDO-lipid IV(A)  (cytosol)
   MetaNetX MNXR3619

20. sedoheptulose 7-phosphate isomerase (reversible), EC 5.3.1.-
   Sedoheptulose 7-phosphate <=> D-Glycero-D-manno-heptose 7-phosphate  (cytosol)
   MetaNetX MNXR19002

21. D-glycero-D-manno-heptose 7-phosphate kinase, EC 2.7.1.167, 2.7.7.70
   ATP + D-Glycero-D-manno-heptose 7-phosphate => ADP + D-Glycero-D-manno-heptose 1,7-bisphosphate + H+  (cytosol)
   MetaNetX MNXR58824

22. D-glycero-D-manno-heptose 1,7-bisphosphate phosphatase, EC 3.1.3.82, 3.1.3.83
   D-Glycero-D-manno-heptose 1,7-bisphosphate + H2O => D-Glycero-D-manno-heptose 1-phosphate + phosphate  (cytosol)
   Genes: SA60_RS27375 or WP_000830109.1
   MetaNetX MNXR2786

23. D-glycero-D-manno-hepose 1-phosphate adenyltransferase, EC 2.7.1.167, 2.7.7.70
   ATP + D-Glycero-D-manno-heptose 1-phosphate + H+ => ADP-D-glycero-D-manno-heptose + Diphosphate  (cytosol)
   MetaNetX MNXR74523

24. ADP-D-glycero-D-manno-heptose epimerase, EC 5.1.3.20
   ADP-D-glycero-D-manno-heptose => ADP-L-glycero-D-manno-heptose  (cytosol)
   Genes: SA60_RS20215
   MetaNetX MNXR74422

25. dTDP-4-dehydrorhamnose reductase, reversible, EC 1.1.1.133
   dTDP-4-dehydro-6-deoxy-L-mannose(2-) + H+ + NADPH <=> dTDP-L-rhamnose + NADP+  (cytosol)
   Genes: SA60_RS20460 or SA60_RS20460
   MetaNetX MNXR69950

26. UDP-3-O-acetylglucosamine deacetylase, EC 3.5.1.108
   H2O + UDP-3-O-(3-hydroxytetradecanoyl)-N-acetylglucosamine => Acetate + UDP-3-O-(3-hydroxytetradecanoyl)-D-glucosamine  (cytosol)
   Genes: WP_000595487.1 or SA60_RS19565
   MetaNetX MNXR56025

27. UDP-3-O-(3-hydroxymyristoyl)glucosamine acyltransferase, EC 2.3.1.191
   (R)-3-Hydroxytetradecanoyl-[acyl-carrier protein] + UDP-3-O-(3-hydroxytetradecanoyl)-D-glucosamine => acyl carrier protein + H+ + UDP-2,3-bis(3-hydroxytetradecanoyl)glucosamine  (cytosol)
   Genes: SA60_RS27480
   MetaNetX MNXR38093

28. Lipid A disaccaride synthase, EC 2.4.1.182
   2,3-Bis(3-hydroxytetradecanoyl)-beta-D-glucosaminyl 1-phosphate + UDP-2,3-bis(3-hydroxytetradecanoyl)glucosamine => H+ + Lipid A Disaccharide + UDP  (cytosol)
   Genes: WP_000741214.1 or SA60_RS27465
   MetaNetX MNXR55674

29. Tetraacyldisaccharide 4kinase, EC 2.7.1.130
   ATP + Lipid A Disaccharide => ADP + H+ + 2,3,23-Tetrakis(beta-hydroxymyristoyl)-D-glucosaminyl-1,6-beta-D-glucosamine 1,4-bisphosphate  (cytosol)
   Genes: WP_000561696.1 or SA60_RS18240
   MetaNetX MNXR5010

30. UDP-sugar hydrolase, EC 3.6.1.45
   H2O + UDP-2,3-bis(3-hydroxytetradecanoyl)glucosamine => 2 H+ + 2,3-Bis(3-hydroxytetradecanoyl)-beta-D-glucosaminyl 1-phosphate + UMP  (cytosol)
   Genes: SA60_RS19120
   MetaNetX MNXR5314

Genes: SA60_RS20215, WP_000163972.1, SA60_RS25680, SA60_RS08705, SA60_RS16730, WP_000448398.1, SA60_RS20170, SA60_RS20160, SA60_RS27375, WP_000830109.1, SA60_RS20165, SA60_RS20185, SA60_RS20205, SA60_RS20210, SA60_RS20155, SA60_RS20195, WP_000011576.1, SA60_RS18225, WP_000922422.1, SA60_RS27500, SA60_RS14485, SA60_RS17255, WP_000741214.1, SA60_RS27465, SA60_RS20190, SA60_RS20460, WP_000561696.1, SA60_RS18240, SA60_RS27480, WP_000595487.1, SA60_RS19565, SA60_RS19120